Lactobacillus plantarum strain DSM 13273 (Tjmoutinho/Lactobacillus): Vitamin B6 metabolism
Organism: Lactiplantibacillus plantarum
7 reactions and 4 genes.
The model file names no subsystems; reactions are grouped by the subsystem or pathway that their identifiers have in BiGG, VMH, KEGG or MetaCyc, so a group may be only a fragment of its pathway.

reaction | equation | compartment | EC | gene rule | PMID
D-erythrose 4-phosphate:NAD+ oxidoreductase | H2O + NAD + D-Erythrose4-phosphate => NADH + 2 H+ + 4-Phosphoerythronate | cytosol | 1.2.1.72 | 1590_._166_._peg_._838 | -
ATP:pyridoxal 5'-phosphotransferase | ATP + Pyridoxal <=> ADP + Pyridoxal phosphate + H+ | cytosol | 2.7.1.35 | 1590_._166_._peg_._699 | -
O-Phospho-4-hydroxy-L-threonine phospho-lyase (adding water) | H2O + 4-(Phosphonooxy)-threonine => Phosphate + 4-Hydroxy-L-threonine | cytosol | 4.2.3.1 | 1590_._166_._peg_._2469 | -
ATP:pyridoxine 5'-phosphotransferase | ATP + Pyridoxol <=> ADP + H+ + Pyridoxine phosphate | cytosol | 2.7.1.-, 2.7.1.35 | 1590_._166_._peg_._699 | -
ATP:pyridoxal 5'-phosphotransferase | ATP + PM <=> ADP + H+ + Pyridoxamine phosphate | cytosol | 2.7.1.35 | 1590_._166_._peg_._699 | -
O-Phospho-4-hydroxy-L-threonine:2-oxoglutarate aminotransferase | 2-Oxoglutarate + 4-(Phosphonooxy)-threonine <=> L-Glutamate + 2-Oxo-3-hydroxy-4-phosphobutanoate | cytosol | 2.6.1.52 | 1590_._166_._peg_._42 | -
Pyridoxal 5-phosphate synthase | L-Glutamine + Glyceraldehyde3-phosphate + D-Ribulose5-phosphate => 3 H2O + Phosphate + Pyridoxal phosphate + L-Glutamate + H+ | cytosol | - | - | -